Valine, leucine and isoleucine degradation in Clostridium saudiense
Subsystem of Clostridium_sp__JCC_SEED_model (LuisSoares/MMinte), a genome-scale metabolic model of Clostridium saudiense. It holds 3 reactions and 1 gene.
The model file names no subsystems; reactions are grouped by the subsystem or pathway that their identifiers have in BiGG, VMH, KEGG or MetaCyc, so a group may be only a fragment of its pathway.

reaction | equation | compartment | EC | gene rule | PMID
L-Isoleucine:2-oxoglutarate aminotransferase | 2-Oxoglutarate + L-Isoleucine ⇌ L-Glutamate + 3MOP | cytosol_0 | 2.6.1.42 | fig|1414720.3.peg.643 | -
L-Valine:2-oxoglutarate aminotransferase | 2-Oxoglutarate + L-Valine ⇌ L-Glutamate + 3-Methyl-2-oxobutanoate | cytosol_0 | 2.6.1.42, 2.6.1.6 | fig|1414720.3.peg.643 | -
L-Leucine:2-oxoglutarate aminotransferase | 2-Oxoglutarate + L-Leucine ⇌ L-Glutamate + 4MOP | cytosol_0 | 2.6.1.42, 2.6.1.6, 2.6.1.67 | fig|1414720.3.peg.643 | -